One subsystem of Achromobacter xylosoxidans GCA_001815425.1 (cristalzucsd/Achromobacter_xylosoxidans), a genome-scale metabolic model of Achromobacter xylosoxidans: 19 reactions and 23 genes.
The model file names no subsystems; reactions are grouped by the subsystem or pathway that their identifiers have in BiGG, VMH, KEGG or MetaCyc, so a group may be only a fragment of its pathway.

1. Fructose-bisphosphatase, EC 3.1.3.11
   D-Fructose 1,6-bisphosphate + H2O -> Phosphate + D-Fructose 6-phosphate  (cytoplasm)
   Genes: G_OFO70097__46__1

2. Glucose-6-phosphate isomerase, EC 5.3.1.9
   D-Glucose 6-phosphate <-> D-Fructose 6-phosphate  (cytoplasm)
   Genes: G_OFO61981__46__1 or G_OFO64835__46__1

3. Fructose 6-phosphate aldolase, EC 4.1.2
   D-Fructose 6-phosphate <-> Glyceraldehyde 3-phosphate + Dihydroxyacetone  (cytoplasm)
   Genes: G_OFO61820__46__1

4. Fructose-bisphosphate aldolase, EC 4.1.2.13
   D-Fructose 1,6-bisphosphate <-> Dihydroxyacetone phosphate + Glyceraldehyde 3-phosphate  (cytoplasm)
   Genes: G_OFO57923__46__1

5. Triose-phosphate isomerase, EC 5.3.1.1
   Dihydroxyacetone phosphate <-> Glyceraldehyde 3-phosphate  (cytoplasm)
   Genes: G_OFO69336__46__1

6. Glyceraldehyde-3-phosphate dehydrogenase, EC 1.2.1.12, 1.2.1.59
   NAD+ + Glyceraldehyde 3-phosphate + Phosphate <-> 3-Phospho-D-glyceroyl phosphate + H+ + NADH  (cytoplasm)
   Genes: G_OFO57966__46__1

7. Phosphoglycerate kinase, EC 2.7.2.3
   3-Phospho-D-glycerate + ATP <-> 3-Phospho-D-glyceroyl phosphate + ADP  (cytoplasm)
   Genes: G_OFO57965__46__1

8. Glucose-1-phosphate adenylyltransferase, EC 2.7.7.27
   H+ + ATP + D-Glucose 1-phosphate -> ADPglucose + Diphosphate  (cytoplasm)

9. Glycogen synthase (ADPGlc), EC 2.4.1.21
   ADPglucose -> H+ + ADP + Glycogen  (cytoplasm)
   Genes: G_OFO62132__46__1

10. 1,4-alpha-glucan branching enzyme (glycogen -> bglycogen), EC 2.4.1.18
   Glycogen -> Branching glycogen  (cytoplasm)
   Genes: G_OFO62161__46__1

11. Glycogen debranching enzyme (bglycogen -> glycogen), EC 2.4.1.18
   Branching glycogen -> Glycogen  (cytoplasm)
   Genes: G_OFO62161__46__1

12. Glucose-1-phosphatase, EC 3.1.3.10
   D-Glucose 1-phosphate + H2O -> Phosphate + D-Glucose  (cytoplasm)

13. Enolase, EC 4.2.1.11
   D-Glycerate 2-phosphate <-> Phosphoenolpyruvate + H2O  (cytoplasm)
   Genes: G_OFO70809__46__1

14. Pyruvate kinase, EC 2.7.1.40
   Phosphoenolpyruvate + H+ + ADP -> ATP + Pyruvate  (cytoplasm)
   Genes: G_OFO66502__46__1

15. Phosphoenolpyruvate synthase, EC 2.7.9.2
   ATP + H2O + Pyruvate -> Phosphoenolpyruvate + 2 H+ + Phosphate + AMP  (cytoplasm)
   Genes: G_OFO67499__46__1 or G_OFO57648__46__1 or G_OFO68672__46__1

16. Pyruvate dehydrogenase, EC 1.8.1.4, 1.2.1.51, 1.2.4.1, 2.3.1.12
   NAD+ + Pyruvate + CoA -> Acetyl-CoA + NADH + CO2  (cytoplasm)
   Genes: (G_OFO69664__46__1 or G_OFO64550__46__1 or G_OFO64550__46__1 or G_OFO68846__46__1 or G_OFO68846__46__1) and G_OFO68845__46__1 and G_OFO68844__46__1 and G_OFO69072__46__1

17. Glucose-1-phosphatase, EC 3.1.3.10
   H2O + D-Glucose 1-phosphate -> D-Glucose + Phosphate  (periplasm)

18. Phosphoglycerate mutase, EC 5.4.2.1, 5.4.2.11, 5.4.2.12
   D-Glycerate 2-phosphate <-> 3-Phospho-D-glycerate  (cytoplasm)
   Genes: G_OFO72177__46__1

19. Glucose-6-phosphate phosphatase, EC 3.1.3.9, 3.1.3.58
   H2O + D-Glucose 6-phosphate -> Phosphate + D-Glucose  (cytoplasm)
   Genes: G_OFO59162__46__1

Genes: G_OFO70097__46__1, G_OFO66502__46__1, G_OFO70809__46__1, G_OFO57923__46__1, G_OFO67499__46__1, G_OFO57648__46__1, G_OFO68672__46__1, G_OFO61981__46__1, G_OFO64835__46__1, G_OFO57965__46__1, G_OFO57966__46__1, G_OFO72177__46__1, G_OFO69336__46__1, G_OFO59162__46__1, G_OFO62161__46__1, G_OFO61820__46__1, G_OFO62132__46__1, G_OFO69664__46__1, G_OFO64550__46__1, G_OFO68846__46__1, G_OFO68845__46__1, G_OFO68844__46__1, G_OFO69072__46__1

Subsystem: Glycolysis / Gluconeogenesis